AGORA2 Bacillus cereus MSX A1: Lipopolysaccharide biosynthesis
Organism: Bacillus cereus MSX A1
3 reactions and 7 genes.

1. D-glycero-D-manno-heptose 1,7-bisphosphate phosphatase (GMHEPPA), EC 3.1.3.82, 3.1.3.83
   D-Glycero-D-manno-heptose 1,7-bisphosphate + H2O => D-Glycero-D-manno-heptose 1-phosphate + phosphate  (cytosol)
   Genes: II5_RS13940

2. 3-deoxy-manno-octulosonate cytidylyltransferase (KDOCT2), EC 2.7.7.38
   CTP + 3-Deoxy-D-manno-2-octulosonate => CMP-3-deoxy-D-manno-octulosonate + Diphosphate  (cytosol)
   Genes: II5_RS07640 or (II5_RS05915 or WP_000813589.1)

3. dTDP-4-dehydrorhamnose reductase, reversible (TDPDRRr), EC 1.1.1.133
   dTDP-4-dehydro-6-deoxy-L-mannose(2-) + H+ + NADPH <=> dTDP-L-rhamnose + NADP+  (cytosol)
   Genes: (II5_RS28920 or II5_RS26260 or II5_RS18800) or (II5_RS26260 or II5_RS18800 or II5_RS28920)